Path2Models BMID000000141374: Lysine biosynthesis
Organism: Bacillus weihenstephanensis (strain KBAB4)
18 reactions and 35 genes.
The model assigns no subsystems; reactions are grouped by the KEGG pathway of their KEGG reaction, so a group may be only a fragment of its pathway. Arrows are two-way because the pipeline did not curate directions.

1. ATP:L-aspartate 4-phosphotransferase (MNXR861_i), EC 2.7.2.4
   ATP + L-aspartate(1-) ⇌ 4-phosphonato-L-aspartic acid(2-) + ADP  (intracellular)
   Genes: BcerKBAB4_1675 or BcerKBAB4_3569 or MetaCyc_GHRU_1791_MONOMER or MetaCyc_GHRU_3684_MONOMER

2. L-Aspartate-4-semialdehyde:NADP+ oxidoreductase (phosphorylating) (MNXR832_i), EC 1.2.1.11
   H(+) + 4-phosphonato-L-aspartic acid(2-) + NADPH ⇌ L-aspartate 4-semialdehyde + NADP(+) + phosphate  (intracellular)
   Genes: BcerKBAB4_2241 or BcerKBAB4_3570 or MetaCyc_GHRU_2357_MONOMER or MetaCyc_GHRU_3685_MONOMER

3. L-Homoserine:NAD+ oxidoreductase (MNXR3044_i), EC 1.1.1.3
   H(+) + NADH(2-) + L-aspartate 4-semialdehyde ⇌ L-homoserine zwitterion + NAD(+)  (intracellular)
   Genes: BcerKBAB4_1833 or BcerKBAB4_2526 or BcerKBAB4_5197

4. L-homoserine:NADP+ oxidoreductase (MNXR3045_i), EC 1.1.1.3
   H(+) + L-aspartate 4-semialdehyde + NADPH ⇌ L-homoserine zwitterion + NADP(+)  (intracellular)
   Genes: BcerKBAB4_1833 or BcerKBAB4_2526 or BcerKBAB4_5197 or MetaCyc_GHRU_1949_MONOMER or MetaCyc_GHRU_2642_MONOMER or MetaCyc_GHRU_5341_MONOMER

5. 2,3,4,5-Tetrahydrodipicolinate:NADP+ oxidoreductase (MNXR1556_i), EC 1.3.1.26
   H(+) + NADPH + (S)-2,3-dihydrodipicolinate ⇌ (S)-2,3,4,5-tetrahydrodipicolinate(2-) + NADP(+)  (intracellular)
   Genes: BcerKBAB4_1458

6. LysW-gamma-L-alpha-aminoadipate 6-semialdehyde:NADP+ 6-oxidoreductase (phosphorylating) (MNXR19007_i), EC 1.2.1.-
   H(+) + LysW-gamma-L-alpha-aminoadipyl 6-phosphate + NADPH ⇌ 2 H(+) + LysW-gamma-L-alpha-aminoadipate 6-semialdehyde + NADP(+) + phosphate  (intracellular)
   Genes: BcerKBAB4_0615

7. 2,3,4,5-Tetrahydrodipicolinate:NAD+ oxidoreductase (MNXR15595_i), EC 1.3.1.26
   H(+) + NADH(2-) + (S)-2,3-dihydrodipicolinate ⇌ (S)-2,3,4,5-tetrahydrodipicolinate(2-) + NAD(+)  (intracellular)
   Genes: BcerKBAB4_1458

8. Acetyl-CoA:L-2,3,4,5-tetrahydrodipicolinate N2-acetyltransferase (MNXR7835_i), EC 2.3.1.89
   H2O + acetyl-CoA(4-) + (S)-2,3,4,5-tetrahydrodipicolinate(2-) ⇌ CoA + (S)-2-acetamido-6-oxopimelate(2-)  (intracellular)
   Genes: BcerKBAB4_3808

9. R04467 (MNXR36038_i), EC 2.6.1.-
   (S)-2-acetamido-6-oxopimelate(2-) + L-glutamate ⇌ N-acetyl-LL-2,6-diaminopimelate(1-) + 2-oxoglutarate  (intracellular)
   Genes: BcerKBAB4_3837

10. N6-Acetyl-LL-2,6-diaminoheptanedioate amidohydrolase (MNXR6536_i), EC 3.5.1.47
   acetate + (2S,6S)-2,6-diaminopimelic acid dizwitterion ⇌ N-acetyl-LL-2,6-diaminopimelate(1-) + H2O  (intracellular)
   Genes: BcerKBAB4_3807

11. R04336 (MNXR15641_i), EC 3.5.99.-
   H(+) + H2O + (S)-2,3,4,5-tetrahydrodipicolinate(2-) ⇌ (S)-2-amino-6-oxopimelate  (intracellular)

12. L-aspartate-4-semialdehyde hydro-lyase [adding pyruvate and cyclizing; (2S,4S)-4-hydroxy-2,3,4,5-tetrahydrodipicolinate-forming] (MNXR61396_i), EC 4.3.3.-, 4.3.3.7
   pyruvate + L-aspartate 4-semialdehyde ⇌ H(+) + H2O + (4S)-4-hydroxy-2,3,4,5-tetrahydro-(2S)-dipicolinate  (intracellular)
   Genes: BcerKBAB4_2635 or BcerKBAB4_3568 or MetaCyc_GHRU_2750_MONOMER or MetaCyc_GHRU_3683_MONOMER

13. UDP-N-acetylmuramoyl-L-alanyl-D-glutamyl-meso-2,6-diaminoheptanedioate:D-alanyl-D-alanine ligase(ADP-forming) (MNXR5251_i), EC 6.3.2.10, 6.3.2.15
   H(+) + UDP-N-acetylmuramoyl-L-alanyl-D-glutamyl-6-carboxy-L-lysyl-D-alanyl-D-alanine + ADP + phosphate ⇌ UDP-N-acetylmuramoyl-L-alanyl-D-gamma-glutamyl-meso-2,6-diaminoheptanedioate(4-) + ATP + D-alanyl-D-alanine  (intracellular)
   Genes: BcerKBAB4_0224 or BcerKBAB4_2019 or MetaCyc_GHRU_265_MONOMER or MetaCyc_GHRU_2135_MONOMER

14. UDP-N-acetylmuramoyl-L-alanyl-D-glutamate:(L)-meso-2,6-diaminoheptanedioate gamma-ligase (ADP-forming) (MNXR5186_i), EC 6.3.2.13
   H(+) + UDP-N-acetylmuramoyl-L-alanyl-D-gamma-glutamyl-meso-2,6-diaminoheptanedioate(4-) + ADP + phosphate ⇌ ATP + meso-2,6-diaminopimelic acid dizwitterion + UDP-N-acetylmuramoyl-L-alanyl-D-glutamate(4-)  (intracellular)
   Genes: BcerKBAB4_3741 or MetaCyc_GHRU_3856_MONOMER

15. LL-2,6-Diaminoheptanedioate 2-epimerase (MNXR1432_i), EC 5.1.1.7
   (2S,6S)-2,6-diaminopimelic acid dizwitterion ⇌ meso-2,6-diaminopimelic acid dizwitterion  (intracellular)
   Genes: BcerKBAB4_4756 or MetaCyc_GHRU_4899_MONOMER

16. meso-2,6-diaminoheptanedioate carboxy-lyase (L-lysine-forming) (MNXR1430_i), EC 4.1.1.20
   H(+) + meso-2,6-diaminopimelic acid dizwitterion ⇌ CO(2) + L-lysinium(1+)  (intracellular)
   Genes: BcerKBAB4_1342 or MetaCyc_GHRU_1459_MONOMER

17. N-Succinyl-LL-2,6-diaminoheptanedioate amidohydrolase (MNXR4792_i), EC 3.5.1.18
   succinate(2-) + (2S,6S)-2,6-diaminopimelic acid dizwitterion ⇌ N-(3-carboxylatopropionyl)-LL-2,6-diaminopimelate(2-) + H2O  (intracellular)
   Genes: BcerKBAB4_4535

18. 2-Hydroxybutane-1,2,4-tricarboxylate hydro-lyase (MNXR3441_i), EC 4.2.1.114, 4.2.1.36, 4.2.1.79
   H2O + but-1-ene-1,2,4-tricarboxylate ⇌ (2R)-homocitrate  (intracellular)
   Genes: BcerKBAB4_3302